Schilling2002 - Genome-scale metabolic network of Helicobacter pylori (iCS291) (SystemsBioinformatics/ecmtool): Membrane Lipid Metabolism
Organism: an organism or community that the file does not name
3 reactions.
The model file names no subsystems; reactions are grouped by the subsystem or pathway that their identifiers have in BiGG, VMH, KEGG or MetaCyc, so a group may be only a fragment of its pathway.

- ACTACP + 4 MALACP + 8 NADPH → 4 ACP + C120ACP + 4 CO2 + 8 NADP in the cytoplasm. Fatty acid biosynthesis (n-C12:0), no gene assigned.
- ACTACP + 5 MALACP + 10 NADPH → 5 ACP + C140ACP + 5 CO2 + 10 NADP in the cytoplasm. Fatty acid biosynthesis (n-C14:0), no gene assigned.
- ACTACP + 6 MALACP + 12 NADPH → 6 ACP + C160ACP + 6 CO2 + 12 NADP in the cytoplasm. Fatty acid biosynthesis (n-C16:0), no gene assigned.